De Novo Triacylglycerol Biosynthesis TG(18:0/16:0/14:1(9Z)) (SMP0018291, PW019166)

Organism: Homo sapiens
Category: Metabolite Pathway / Metabolic

Description
A triglyceride (TG, triacylglycerol, TAG, or triacylglyceride) is an ester derived from glycerol and three fatty acids. Triglycerides are the main constituents of body fat in humans and other animals, as well as vegetable fat. They are also present in the blood to enable the bidirectional transference of adipose fat and blood glucose from the liver, and are a major component of human skin oils. (Wikipedia) De novo biosynthesis of triglycerides is also known as the phosphatidic acid pathway, and it is mainly associated with the liver and adipose tissue. All membrane-localized enzymes are coloured dark green in the image. First, dihydroxyacetone phosphate (or glycerone phosphate) from glycolysis is used by the cytosolic enzyme glycerol-3-phosphate dehydrogenase [NAD(+)] to synthesize sn-glycerol 3-phosphate. Second, the mitochondrial outer membrane enzyme glycerol-3-phosphate acyltransferase esterifies an acyl-group to the sn-1 position of sn-glycerol 3-phosphate to form 1-acyl-sn-glycerol 3-phosphate (lysophosphatidic acid or LPA). The next three steps are localized to the endoplasmic reticulum membrane. The enzyme 1-acyl-sn-glycerol-3-phosphate acyltransferase converts LPA into phosphatidic acid (1,2-diacyl-sn-glycerol 3-phosphate) by esterifying an acyl-group to the sn-2 position of the glycerol backbone. Next, magnesium-dependent phosphatidate phosphatase catalyzes the conversion of phosphatidic acid into diacylglycerol. Last, the enzyme diacylglycerol O-acyltransferase synthesizes triacylglycerol from diacylglycerol and a fatty acyl-CoA.

Reactions
1. NADH + Dihydroxyacetone phosphate + Hydrogen Ion => NAD + Glycerol 3-phosphate; catalysed by Glycerol-3-phosphate dehydrogenase [NAD(+)], cytoplasmic (GPD1)
2. Stearoyl-CoA + Glycerol 3-phosphate => Coenzyme A + LPA(18:0/0:0); catalysed by Glycerol-3-phosphate acyltransferase 1, mitochondrial (GPAM)
3. LPA(18:0/0:0) + Palmityl-CoA => Coenzyme A + PA(18:0/16:0); catalysed by 1-acyl-sn-glycerol-3-phosphate acyltransferase alpha (AGPAT1)
4. Water + PA(18:0/16:0) => Phosphate + DG(18:0/16:0/0:0); catalysed by Phosphatidate phosphatase LPIN1 (LPIN1)
5. Myristoleoyl-CoA + DG(18:0/16:0/0:0) => Coenzyme A + TG(18:0/16:0/14:1(9Z)); catalysed by Diacylglycerol O-acyltransferase 1 (DGAT1)

Linked pathways
Glycolysis via Dihydroxyacetone phosphate

Proteins
Glycerol-3-phosphate acyltransferase 1, mitochondrial (GPAM, Q9HCL2); Glycerol-3-phosphate dehydrogenase [NAD(+)], cytoplasmic (GPD1, P21695); 1-acyl-sn-glycerol-3-phosphate acyltransferase alpha (AGPAT1, Q99943); Diacylglycerol O-acyltransferase 1 (DGAT1, O75907); Phosphatidate phosphatase LPIN1 (LPIN1, Q14693)

Metabolites
Coenzyme A; DG(18:0/16:0/0:0); Dihydroxyacetone phosphate; Glycerol 3-phosphate; Hydrogen Ion; LPA(18:0/0:0); Myristoleoyl-CoA; NAD; NADH; PA(18:0/16:0); Palmityl-CoA; Phosphate; Stearoyl-CoA; TG(18:0/16:0/14:1(9Z)); Water

References
PMID 18238778, PMID 21873652, PMID 16214399, PMID 8944226, PMID 24549054, PMID 7772607, PMID 14702039, PMID 17974005